filtered-Reactions.tbl (DriesClose/Validation-PaRMMoSaHN): Reactions with no subsystem (part 3 of 3)
Organism: an organism or community that the file does not name
433 reactions and 159 genes.

- 24 UDP-N-acetylglucosamine + Isoheptadecanoyllipoteichoic acid (n=24), linked, unsubstituted ⇌ 24 UDP + Isoheptadecanoyllipoteichoic acid (n=24), linked, N-acetyl-D-glucosamine in the cytosol. isoheptadecanoyl-lipoteichoic acid synthesis (n=24), linked, N-acetylglucosamine substituted (EC 2.7.8.-), no gene assigned.
- 24 CDPglycerol + Diglucosyl-1,2 dianteisoheptadecanoylglycerol ⇌ 24 H+ + 24 CMP + Anteisoheptadecanoyllipoteichoic acid (n=24), linked, unsubstituted in the cytosol. anteisoheptadecanoyl-lipoteichoic acid synthesis (n=24), linked, unsubstituted (EC 2.7.8.12), no gene assigned.
- 24 UDP-glucose + Anteisoheptadecanoyllipoteichoic acid (n=24), linked, unsubstituted ⇌ 24 UDP + Anteisoheptadecanoyllipoteichoic acid (n=24), linked, glucose substituted in the cytosol. anteisoheptadecanoyl-lipoteichoic acid synthesis (n=24), linked, glucose substituted (EC 2.4.1.52), no gene assigned.
- 24 UDP-N-acetylglucosamine + Anteisoheptadecanoyllipoteichoic acid (n=24), linked, unsubstituted ⇌ 24 UDP + Anteisoheptadecanoyllipoteichoic acid (n=24), linked, N-acetyl-D-glucosamine in the cytosol. anteisoheptadecanoyl-lipoteichoic acid synthesis (n=24), linked, N-acetylglucosamine substituted (EC 2.7.8.-), no gene assigned.
- ribose-5-phosphate ⇌ D-Ribulose5-phosphate in the cytosol. D-ribose-5-phosphate aldose-ketose-isomerase (EC 5.3.1.6), no gene assigned.
- H2O + IMP → Phosphate + Inosine in the cytosol. Inosine 5'-monophosphate phosphohydrolase (EC 3.1.3.5), no gene assigned.
- H+ + Prephenate → H2O + CO2 + Phenylpyruvate in the cytosol. prephenate hydro-lyase (decarboxylating; phenylpyruvate-forming) (EC 4.2.1.51), no gene assigned.
- H2O + Phosphoenolpyruvate + D-Erythrose4-phosphate → Phosphate + DAHP in the cytosol. Phosphoenolpyruvate:D-erythrose-4-phosphate C-(1-carboxyvinyl)transferase (phosphate hydrolysing, 2-carboxy-2-oxoethyl-forming) (EC 2.5.1.54, 4.1.2.15), no gene assigned.
- NAD + S-Dihydroorotate → H+ + NADH + Orotate in the cytosol. (S)-dihydroorotate:NAD+ oxidoreductase (EC 1.3.1.14), no gene assigned.
- PRPP + Orotate → PPi + H+ + Orotidylic acid in the cytosol. Orotidine-5'-phosphate:diphosphate phospho-alpha-D-ribosyl-transferase (EC 2.4.2.10), no gene assigned.
- NAD + Homoisocitrate → CO2 + NADH + 2-Oxoadipate in the cytosol. (1R,2S)-1-hydroxybutane-1,2,4-tricarboxylate:NAD+ oxidoreductase (decarboxylating) (EC 1.1.1.87, 1.1.1.286), no gene assigned.
- 5-Aminolevulinate ⇌ L-Glutamate1-semialdehyde in the cytosol. (S)-4-Amino-5-oxopentanoate 4,5-aminomutase (EC 5.4.3.8), no gene assigned.
- ATP + Shikimate → H+ + ADP + 3-phosphoshikimate in the cytosol. ATP:shikimate 3-phosphotransferase (EC 2.7.1.71), no gene assigned.
- Phosphoenolpyruvate + 3-phosphoshikimate ⇌ Phosphate + 5-O--1-Carboxyvinyl-3-phosphoshikimate in the cytosol. Phosphoenolpyruvate:3-phosphoshikimate 5-O-(1-carboxyvinyl)-transferase (EC 2.5.1.19), no gene assigned.
- NADP + Shikimate ⇌ H+ + NADPH + 3-Dehydroshikimate in the cytosol. Shikimate:NADP+ 3-oxidoreductase (EC 1.1.1.25), no gene assigned.
- Lactoyl-CoA → H2O + Acrylyl-CoA in the cytosol. Lactoyl-CoA hydro-lyase (EC 4.2.1.54), no gene assigned.
- ATP + Nicotinate ribonucleotide ⇌ PPi + Deamido-NAD in the cytosol. ATP:nicotinamide-nucleotide adenylyltransferase (EC 2.7.7.1, 2.7.7.18), no gene assigned.
- ATP + Phosphopantetheine ⇌ PPi + Dephospho-CoA in the cytosol. ATP:pantetheine-4'-phosphate adenylyltransferase (EC 2.7.7.3), no gene assigned.
- ATP + Dephospho-CoA → H+ + ADP + CoA in the cytosol. ATP:dephospho-CoA 3'-phosphotransferase (EC 2.7.1.24), no gene assigned.
- 5-Dehydroquinate → H2O + 3-Dehydroshikimate in the cytosol. 3-Dehydroquinate hydro-lyase (EC 4.2.1.10), no gene assigned.
- H2O + NAD + 2-Aminoadipate 6-semialdehyde ⇌ 2 H+ + NADH + L-2-Aminoadipate in the cytosol. L-2-Aminoadipate-6-semialdehyde:NAD+ 6-oxidoreductase (EC 1.2.1.31), no gene assigned.
- 4 H+ + UroporphyrinogenIII → 4 CO2 + CoproporphyrinogenIII in the cytosol. Uroporphyrinogen-III carboxy-lyase (EC 4.1.1.37), no gene assigned.
- L-Glutamate5-semialdehyde → H2O + H+ + 1-Pyrroline-5-carboxylate in the cytosol. L-glutamate 5-semialdehyde dehydratase (spontaneous), no gene assigned.
- Homocitrate ⇌ H2O + cis-Homoaconitate in the cytosol. 2-Hydroxybutane-1,2,4-tricarboxylate hydro-lyase (EC 4.2.1.114), no gene assigned.
- Homoisocitrate ⇌ H2O + cis-Homoaconitate in the cytosol. Homoisocitrate hydro-lyase (EC 4.2.1.36), no gene assigned.
- N-5-phosphoribosyl-anthranilate ⇌ 1-(2-carboxyphenylamino)-1-deoxyribulose 5-phosphate in the cytosol. N-(5-Phospho-beta-D-ribosyl)anthranilate ketol-isomerase (EC 5.3.1.24), no gene assigned.
- H2O + Phosphoribosyl-ATP → PPi + 2 H+ + Phosphoribosyl-AMP in the cytosol. Phosphoribosyl-ATP pyrophosphohydrolase (EC 3.6.1.31), no gene assigned.
- H2O + Phosphoribosyl-AMP ⇌ phosphoribosylformiminoaicar-phosphate in the cytosol. 1-(5-phospho-D-ribosyl)-AMP 1,6-hydrolase (EC 3.5.4.19), no gene assigned.
- H+ + phosphoribosylformiminoaicar-phosphate ⇌ phosphoribulosylformimino-AICAR-phosphate in the cytosol. N-(5'-Phospho-D-ribosylformimino)-5-amino-1- (5''-phospho-D-ribosyl)-4-imidazolecarboxamide ketol-isomerase (EC 5.3.1.16), no gene assigned.
- NAD + 2-methyl-3-hydroxy-butyryl-CoA ⇌ H+ + NADH + 2-Methylacetoacetyl-CoA in the cytosol. (2S,3S)-3-hydroxy-2-methylbutanoyl-CoA:NAD+ oxidoreductase (EC 1.1.1.178), no gene assigned.
- H2O + alpha-Ribazole 5'-phosphate → Phosphate + alpha-Ribazole in the cytosol. alpha-ribazole 5-phosphate phosphatase (EC 3.1.3.73), no gene assigned.
- Acetyl-CoA + D-Glucosamine1-phosphate → H+ + CoA + N-Acetyl-D-glucosamine1-phosphate in the cytosol. Acetyl-CoA:D-glucosamine-1-phosphate N-acetyltransferase (EC 2.3.1.157), no gene assigned.
- UDP-N-acetyl-D-mannosamine + Undecaprenyl diphospho N-acetyl-glucosamine ⇌ UDP + N-Acetyl-beta-D-mannosaminyl-1,4-N-acetyl-D- glucosaminyldiphosphoundecaprenol in the cytosol. UDP-N-acetyl-D-mannosamine:N-acetyl-beta-D-glucosaminyldiphosphoundecaprenol beta-1,4-N-acetylmannosaminyltransferase (EC 2.4.1.187), no gene assigned.
- 17 H+ + 12 NADPH + 6 Malonyl-CoA + Isovaleryl-CoA → 5 H2O + 6 CO2 + 12 NADP + 7 CoA + fa11 in the cytosol. b-ketoacyl synthetase (Iso-C17:0), no gene assigned.
- 17 H+ + 12 NADPH + 6 Malonyl-CoA + 2-Methylbutyryl-CoA → 5 H2O + 6 CO2 + 12 NADP + 7 CoA + fa12 in the cytosol. b-ketoacyl synthetase (Anteiso-C17:0), no gene assigned.
- H+ + NADPH + L-Glutamyl-tRNA-Glu → NADP + L-Glutamate1-semialdehyde + tRNA-Glu in the cytosol. L-glutamate-semialdehyde: NADP+ oxidoreductase(L-glutamyl-tRNA(Glu)-forming) (EC 1.2.1.70), no gene assigned.
- 2 H+ [cytosol] + H2 [cytosol] + Menaquinone 8 [cytosol] → 2 H+ [extracellular space] + Menaquinol 8 [cytosol]. Hydrogenase (menaquinone8: 2 protons) (periplasm) (EC 1.12.7.2), no gene assigned.
- 23 H+ + 16 NADPH + Acetyl-CoA + 8 Malonyl-CoA → 7 H2O + 8 CO2 + 16 NADP + 9 CoA + ocdca in the cytosol. b-ketoacyl synthetase (octadecanoate), no gene assigned.
- H2O + 30 UDP-glucose + 30 UDP-N-acetyl-D-galactosamine ⇌ 30 H+ + 30 UDP + 30 UMP + tcam in the cytosol. TECA4S, no gene assigned.
- Glycerol-3-phosphate + strcoa → CoA + 1-octadecanoyl-sn-glycerol 3-phosphate in the cytosol. acyl-CoA:sn-glycerol-3-phosphate 1-O-acyltransferase (EC 2.3.1.15), no gene assigned.
- H+ + strcoa + 1-octadecanoyl-sn-glycerol 3-phosphate → CoA + 1,2-dioctadecanoyl-sn-glycerol 3-phosphate in the cytosol. stearoyl-1-acylglycerol-3-phosphate O-acyltransferase (EC 2.3.1.51), no gene assigned.
- CTP + 1,2-dioctadecanoyl-sn-glycerol 3-phosphate → PPi + H+ + CDP-1,2-dioctadecanoylglycerol in the cytosol. CDP-diacylglycerol synthetase (n-C18:0) (EC 2.7.7.41), no gene assigned.
- Glycerol-3-phosphate + CDP-1,2-dioctadecanoylglycerol → CMP + Phosphatidylglycerophosphate dioctadecanoyl in the cytosol. Phosphatidylglycerol synthase (n-C18:0) (EC 2.7.8.5), no gene assigned.
- H2O + Phosphatidylglycerophosphate dioctadecanoyl → Phosphate + H+ + Phosphatidylglycerol dioctadecanoyl in the cytosol. phosphatidylglycerol phosphate phosphatase (n-C18:0) (EC 3.1.3.27), no gene assigned.
- 2 Phosphatidylglycerol dioctadecanoyl ⇌ Glycerol + Stearoylcardiolipin (B. subtilis) in the cytosol. stearoyl-cardiolipin synthase, no gene assigned.
- Glycerol [cytosol] ⇌ Glycerol [extracellular space]. glycerol transport in/out via diffusion reversible, no gene assigned.
- H+ [extracellular space] + Glycerol [extracellular space] → H+ [cytosol] + Glycerol [cytosol]. Glycerol transport via proton symport, encoded by EGBHEG_24485.
- 2 Diisoheptadecanoylphosphatidylglycerol ⇌ Glycerol + Isoheptadecanoylcardiolipin (B. subtilis) in the cytosol. isoheptadecanoyl-cardiolipin synthase, no gene assigned.
- 2 Dianteisoheptadecanoylphosphatidylglycerol ⇌ Glycerol + Anteisoheptadecanoylcardiolipin (B. subtilis) in the cytosol. anteisoheptadecanoyl-cardiolipin synthase, no gene assigned.
- H2O + 1,2-dioctadecanoyl-sn-glycerol 3-phosphate → Phosphate + H+ + 1,2-Diacyl-sn-glycerol dioctadecanoyl in the cytosol. Phosphatidate phosphatase (n-C18:0) (EC 3.1.3.4), no gene assigned.
- UDP-glucose + 1,2-Diacyl-sn-glycerol dioctadecanoyl ⇌ UDP + Monoglucosyl-1,2 distearoylglycerol in the cytosol. stearoyl-UDP-glucosyltransferase (monoglucosyl), no gene assigned.
- UDP-glucose + Monoglucosyl-1,2 distearoylglycerol ⇌ UDP + Diglucosyl-1,2 distearoylglycerol in the cytosol. stearoyl-UDP-glucosyltransferase (diglucosyl), no gene assigned.
- Glycerol-3-phosphate + fa11coa → CoA + 1-isoheptadecanoyl-sn-glycerol 3-phosphate in the cytosol. isoheptadecanoyl-glycerol-3-phosphate O-acyltransferase (EC 2.3.1.15), no gene assigned.
- fa11coa + 1-isoheptadecanoyl-sn-glycerol 3-phosphate → H+ + CoA + 1,2-diisoheptadecanoyl-sn-glycerol 3-phosphate in the cytosol. isoheptadecanoyl-1-acylglycerol-3-phosphate O-acyltransferase (EC 2.3.1.51), no gene assigned.
- CTP + 1,2-diisoheptadecanoyl-sn-glycerol 3-phosphate ⇌ PPi + H+ + CDP-1,2-diisoheptadecanoylglycerol in the cytosol. isoheptadecanoyl-phosphatidate cytidylyltransferase (EC 2.7.7.41), no gene assigned.
- Glycerol-3-phosphate + CDP-1,2-diisoheptadecanoylglycerol ⇌ CMP + Diisoheptadecanoylphosphatidylglycerophosphate in the cytosol. isoheptadecanoyl-CDPdiacylglycerol:sn-glycerol-3-phosphate 3-phosphatidyltransferase (EC 2.7.8.5), no gene assigned.
- H2O + Diisoheptadecanoylphosphatidylglycerophosphate → Phosphate + H+ + Diisoheptadecanoylphosphatidylglycerol in the cytosol. isoheptadecanoyl-Phosphatidylglycerophosphate phosphohydrolase (EC 3.1.3.27), no gene assigned.
- H2O + 1,2-diisoheptadecanoyl-sn-glycerol 3-phosphate → Phosphate + H+ + 1,2-Diisoheptadecanoyl-sn-glycerol in the cytosol. isoheptadecanoyl-phosphatidic acid phosphatase (EC 3.1.3.4), no gene assigned.
- UDP-glucose + 1,2-Diisoheptadecanoyl-sn-glycerol ⇌ UDP + Monoglucosyl-1,2 diisoheptadecanoylglycerol in the cytosol. isoheptadecanoyl-UDP-glucosyltransferase (monoglucosyl), no gene assigned.
- UDP-glucose + Monoglucosyl-1,2 diisoheptadecanoylglycerol ⇌ UDP + Diglucosyl-1,2 diisoheptadecanoylglycerol in the cytosol. isoheptadecanoyl-UDP-glucosyltransferase (diglucosyl), no gene assigned.
- Glycerol-3-phosphate + fa12coa → CoA + 1-anteisoheptadecanoyl-sn-glycerol 3-phosphate in the cytosol. anteisoheptadecanoyl-glycerol-3-phosphate O-acyltransferase (EC 2.3.1.15), no gene assigned.
- fa12coa + 1-anteisoheptadecanoyl-sn-glycerol 3-phosphate → H+ + CoA + 1,2-dianteisoheptadecanoyl-sn-glycerol 3-phosphate in the cytosol. anteisoheptadecanoyl-1-acylglycerol-3-phosphate O-acyltransferase (EC 2.3.1.51), no gene assigned.
- CTP + 1,2-dianteisoheptadecanoyl-sn-glycerol 3-phosphate ⇌ PPi + H+ + CDP-1,2-dianteisoheptadecanoylglycerol in the cytosol. anteisoheptadecanoyl-phosphatidate cytidylyltransferase (EC 2.7.7.41), no gene assigned.
- Glycerol-3-phosphate + CDP-1,2-dianteisoheptadecanoylglycerol ⇌ CMP + Dianteisoheptadecanoylphosphatidylglycerophosphate in the cytosol. anteisoheptadecanoyl-CDPdiacylglycerol:sn-glycerol-3-phosphate 3-phosphatidyltransferase (EC 2.7.8.5), no gene assigned.
- H2O + Dianteisoheptadecanoylphosphatidylglycerophosphate → Phosphate + H+ + Dianteisoheptadecanoylphosphatidylglycerol in the cytosol. anteisoheptadecanoyl-Phosphatidylglycerophosphate phosphohydrolase (EC 3.1.3.27), no gene assigned.
- H2O + 1,2-dianteisoheptadecanoyl-sn-glycerol 3-phosphate → Phosphate + H+ + 1,2-Dianteisoheptadecanoyl-sn-glycerol in the cytosol. anteisoheptadecanoyl-phosphatidic acid phosphatase (EC 3.1.3.4), no gene assigned.
- UDP-glucose + 1,2-Dianteisoheptadecanoyl-sn-glycerol ⇌ UDP + Monoglucosyl-1,2 dianteisoheptadecanoylglycerol in the cytosol. anteisoheptadecanoyl-UDP-glucosyltransferase (monoglucosyl), no gene assigned.
- UDP-glucose + Monoglucosyl-1,2 dianteisoheptadecanoylglycerol ⇌ UDP + Diglucosyl-1,2 dianteisoheptadecanoylglycerol in the cytosol. anteisoheptadecanoyl-UDP-glucosyltransferase (diglucosyl), no gene assigned.
- H+ [extracellular space] + ABEE [extracellular space] ⇌ H+ [cytosol] + ABEE [cytosol]. 4-Aminobenzoate mitochondrial transport via symport, no gene assigned.
- 2 H+ + NH3 + NADPH + tetrahydrodipicolinate ⇌ NADP + meso-2,6-Diaminopimelate in the cytosol. diaminopimelate dehydrogenase, no gene assigned.
- 7 Isopentenyldiphosphate + Farnesyldiphosphate → 7 PPi + 7 H+ + all trans Decaprenyl diphosphate in the cytosol. (2E,6E)-farnesyl-diphosphate:isopentenyl-diphosphate farnesyltranstransferase (adding 7 isopentenyl units) (EC 2.5.1.91), no gene assigned.
- Isopentenyldiphosphate + all trans Decaprenyl diphosphate → PPi + H+ + Bactoprenyl diphosphate in the cytosol. Di-trans-poly-cis-decaprenylcistransferase (EC 2.5.1.31), no gene assigned.
- NADP + Precorrin 2 ⇌ 2 H+ + NADPH + Sirohydrochlorin in the cytosol. sirohydrochlorin dehydrogenase, no gene assigned.
- 5-Deoxyribose-1-phosphate ⇌ 5-deoxy-D-ribulose-1-phosphate-c0 in the cytosol. S-methyl-5-thioribose-1-phosphate isomerase, no gene assigned.
- 5-deoxy-D-ribulose-1-phosphate-c0 ⇌ Acetaldehyde + Glycerone-phosphate in the cytosol. 5-deoxyribulose-1-phosphate aldolase (EC 4.1.2.62), no gene assigned.
- Acetaldehyde [cytosol] ⇌ Acetaldehyde [extracellular space]. acetaldehyde transport via diffusion (extracellular to periplasm), no gene assigned.
- 2 NAD + 2 Reducedferredoxin + 5-Methyltetrahydrofolate ⇌ 2 NADH + 5-10-Methylenetetrahydrofolate + 2 Oxidizedferredoxin in the cytosol. methylene tetrahydrofolate reductase (bifurcating), no gene assigned.
- H2O + AMP → Phosphate + Adenosine in the cytosol. Adenosine 5'-monophosphate phosphohydrolase (EC 3.1.3.5), no gene assigned.
- ADC → H+ + Pyruvate + ABEE in the cytosol. 4-amino-4-deoxychorismate pyruvate-lyase (EC 4.1.3.38), no gene assigned.
- H2O [cytosol] + ATP [cytosol] + Zn2+ [extracellular space] → Phosphate [cytosol] + H+ [cytosol] + ADP [cytosol] + Zn2+ [cytosol]. zinc transport via ABC system (EC 3.A.1.15.-, 7.2.2.s), encoded by EGBHEG_07090 or EGBHEG_20760 or EGBHEG_22600 or EGBHEG_25220.
- H2O [cytosol] + ATP [cytosol] + Zn2+ [cytosol] → Phosphate [cytosol] + H+ [cytosol] + ADP [cytosol] + Zn2+ [extracellular space]. Zn2+-exporting ATPase (EC 3.6.3.5, 7.2.2.j), encoded by EGBHEG_07090 or EGBHEG_20760 or EGBHEG_22600 or EGBHEG_25220.
- Zn2+ [cytosol] + 2 H+ [extracellular space] ⇌ 2 H+ [cytosol] + Zn2+ [extracellular space]. zinc (Zn+2) transport out via proton antiport (periplasm), encoded by EGBHEG_00740 or EGBHEG_03580 or EGBHEG_05680 or EGBHEG_11065 or EGBHEG_16905 or EGBHEG_17065.
- H2O [cytosol] + ATP [cytosol] + L-Lysine [extracellular space] → Phosphate [cytosol] + H+ [cytosol] + ADP [cytosol] + L-Lysine [cytosol]. ATP phosphohydrolase (polar-amino-acid-importing) (EC 3.6.3.21), encoded by EGBHEG_03140 or EGBHEG_07185 or EGBHEG_07195.
- L-Lysine [cytosol] + H+ [extracellular space] → H+ [cytosol] + L-Lysine [extracellular space]. L-lysine transport out via proton antiport reversible, encoded by EGBHEG_05755 or EGBHEG_06375 or EGBHEG_10915 or EGBHEG_17065.
- L-Lysine [extracellular space] + H+ [extracellular space] ⇌ H+ [cytosol] + L-Lysine [cytosol]. Lysine transporter, encoded by EGBHEG_05755 or EGBHEG_06375 or EGBHEG_10915 or EGBHEG_17065.
- H2O [cytosol] + ATP [cytosol] + L-Arginine [extracellular space] → Phosphate [cytosol] + H+ [cytosol] + ADP [cytosol] + L-Arginine [cytosol]. ATP phosphohydrolase (polar-amino-acid-importing) (EC 3.6.3.21, 3.A.1.3.-), encoded by EGBHEG_03140 or EGBHEG_07185 or EGBHEG_07195.
- L-Arginine [extracellular space] + H+ [extracellular space] ⇌ H+ [cytosol] + L-Arginine [cytosol]. Arginine symporter, encoded by EGBHEG_05755 or EGBHEG_06375 or EGBHEG_10915 or EGBHEG_17065.
- L-Arginine [cytosol] + H+ [extracellular space] → H+ [cytosol] + L-Arginine [extracellular space]. L-arginine transport out via proton antiport (cytoplasm to periplasm), encoded by EGBHEG_05755 or EGBHEG_06375 or EGBHEG_10915 or EGBHEG_17065.
- H2O [cytosol] + ATP [cytosol] + L-Glutamine [extracellular space] → Phosphate [cytosol] + H+ [cytosol] + ADP [cytosol] + L-Glutamine [cytosol]. ATP phosphohydrolase (polar-amino-acid-importing) (EC 3.6.3.21, 7.4.2.1), encoded by EGBHEG_03140 or EGBHEG_07195 or EGBHEG_10535.
- L-Glutamine [extracellular space] + Na+ [extracellular space] ⇌ L-Glutamine [cytosol] + Na+ [cytosol]. Na+ Glutamine symporter, encoded by EGBHEG_11170 or EGBHEG_17065.
- L-Glutamine [extracellular space] + H+ [extracellular space] ⇌ H+ [cytosol] + L-Glutamine [cytosol]. L-glutamine reversible transport via proton symport, encoded by EGBHEG_11170 or EGBHEG_17065.
- L-Glutamine [cytosol] + H+ [extracellular space] → H+ [cytosol] + L-Glutamine [extracellular space]. L-glutamine transport in via proton antiport (vacuolar), encoded by EGBHEG_11170 or EGBHEG_17065.
- H2O [cytosol] + ATP [cytosol] + L-Leucine [extracellular space] → Phosphate [cytosol] + H+ [cytosol] + ADP [cytosol] + L-Leucine [cytosol]. nonpolar-amino-acid-transporting ATPase (EC 3.6.3.22), encoded by EGBHEG_00050 or EGBHEG_05050 or EGBHEG_05065 or EGBHEG_11570.
- L-Leucine [extracellular space] + Na+ [extracellular space] ⇌ L-Leucine [cytosol] + Na+ [cytosol]. L-leucine transport in via sodium symport, encoded by EGBHEG_11170 or EGBHEG_15235 or EGBHEG_17065.
- L-Leucine [extracellular space] + H+ [extracellular space] ⇌ H+ [cytosol] + L-Leucine [cytosol]. Branched chain amino acid:H+ symporter (Leucine), encoded by EGBHEG_11170 or EGBHEG_15235 or EGBHEG_17065.
- L-Leucine [cytosol] + H+ [extracellular space] → H+ [cytosol] + L-Leucine [extracellular space]. L-leucine transport in via proton antiport (vacuolar), encoded by EGBHEG_11170 or EGBHEG_15235 or EGBHEG_17065.
- H2O [cytosol] + ATP [cytosol] + L-Histidine [extracellular space] → Phosphate [cytosol] + H+ [cytosol] + ADP [cytosol] + L-Histidine [cytosol]. ATP phosphohydrolase (polar-amino-acid-importing) (EC 3.6.3.21), encoded by EGBHEG_00050 or EGBHEG_03140 or EGBHEG_05660 or EGBHEG_07185 or EGBHEG_07195 or EGBHEG_10535 or EGBHEG_26000.
- L-Histidine [extracellular space] + H+ [extracellular space] ⇌ H+ [cytosol] + L-Histidine [cytosol]. HISt2, encoded by EGBHEG_05755 or EGBHEG_06375 or EGBHEG_08930 or EGBHEG_10915 or EGBHEG_11485 or EGBHEG_17065.
- L-Histidine [cytosol] + H+ [extracellular space] → H+ [cytosol] + L-Histidine [extracellular space]. L-histidine transport in via proton antiport (vacuolar), encoded by EGBHEG_05755 or EGBHEG_06375 or EGBHEG_08930 or EGBHEG_10915 or EGBHEG_11485 or EGBHEG_17065.
- H2O [cytosol] + ATP [cytosol] + Co2+ [extracellular space] → Phosphate [cytosol] + H+ [cytosol] + ADP [cytosol] + Co2+ [cytosol]. Cobalt-ABC transport, encoded by EGBHEG_07090 or EGBHEG_13300 or EGBHEG_13305 or EGBHEG_13380 or EGBHEG_18725 or EGBHEG_20760 or EGBHEG_24110 or EGBHEG_24115.
- H2O [cytosol] + ATP [cytosol] + Co2+ [cytosol] → Phosphate [cytosol] + H+ [cytosol] + ADP [cytosol] + Co2+ [extracellular space]. Cobalt (Co+2) ABC transporter (periplasm), encoded by EGBHEG_07090 or EGBHEG_13300 or EGBHEG_13305 or EGBHEG_13380 or EGBHEG_18725 or EGBHEG_20760 or EGBHEG_24110 or EGBHEG_24115.
- Co2+ [cytosol] + 2 H+ [extracellular space] ⇌ 2 H+ [cytosol] + Co2+ [extracellular space]. cobalt (Co+2) transport out via proton antiport (periplasm), encoded by EGBHEG_03580 or EGBHEG_11065 or EGBHEG_16905 or EGBHEG_17065.
- H2O [cytosol] + ATP [cytosol] + L-Threonine [extracellular space] → Phosphate [cytosol] + H+ [cytosol] + ADP [cytosol] + L-Threonine [cytosol]. ATP phosphohydrolase (polar-amino-acid-importing) (EC 3.6.3.21), encoded by EGBHEG_05065 or EGBHEG_07195 or EGBHEG_10535 or EGBHEG_11570.
- L-Threonine [extracellular space] + H+ [extracellular space] ⇌ H+ [cytosol] + L-Threonine [cytosol]. THRt2, encoded by EGBHEG_05755 or EGBHEG_11170 or EGBHEG_17065.
- L-Threonine [cytosol] + H+ [extracellular space] → H+ [cytosol] + L-Threonine [extracellular space]. L-threonine efflux transport via proton antiport (periplasm), encoded by EGBHEG_05755 or EGBHEG_11170 or EGBHEG_17065.
- L-Threonine [extracellular space] + Na+ [extracellular space] ⇌ L-Threonine [cytosol] + Na+ [cytosol]. L-threonine  via sodium symport (periplasm), encoded by EGBHEG_05755 or EGBHEG_11170 or EGBHEG_17065.
- L-Threonine [cytosol] + H+ [extracellular space] ⇌ H+ [cytosol] + L-Threonine [periplasm]. transport of l-threonine [cytosol-extraorganism](secondary antiport), encoded by EGBHEG_05755 or EGBHEG_11170 or EGBHEG_17065.
- H2O [cytosol] + ATP [cytosol] + L-Arabinose [extracellular space] → Phosphate [cytosol] + H+ [cytosol] + ADP [cytosol] + L-Arabinose [cytosol]. L-arabinose transport via ABC system, encoded by EGBHEG_03075 or EGBHEG_09015 or EGBHEG_09075 or EGBHEG_10680 or EGBHEG_17855.
- L-Arabinose [extracellular space] + H+ [extracellular space] ⇌ H+ [cytosol] + L-Arabinose [cytosol]. L-arabinose transport via proton symport, encoded by EGBHEG_00875 or EGBHEG_10915 or EGBHEG_16620 or EGBHEG_17375 or EGBHEG_20425 or EGBHEG_24485.
- L-Arabinose [cytosol] + H+ [extracellular space] → H+ [cytosol] + L-Arabinose [extracellular space]. L-arabinose transport via proton antiport (periplasm), encoded by EGBHEG_00875 or EGBHEG_10915 or EGBHEG_16620 or EGBHEG_17375 or EGBHEG_20425 or EGBHEG_24485.
- H2O [cytosol] + ATP [cytosol] + Ni2+ [extracellular space] → Phosphate [cytosol] + H+ [cytosol] + ADP [cytosol] + Ni2+ [cytosol]. nickel transport via ABC system (EC 3.6.3.24, 7.2.2.i), encoded by EGBHEG_05950 or EGBHEG_07090 or EGBHEG_08520 or EGBHEG_11440 or EGBHEG_11445 or EGBHEG_11450 or EGBHEG_13305 or EGBHEG_13380 or EGBHEG_18670 or EGBHEG_18725 or EGBHEG_20760.
- H2O [cytosol] + ATP [cytosol] + Ni2+ [cytosol] → Phosphate [cytosol] + H+ [cytosol] + ADP [cytosol] + Ni2+ [extracellular space]. Nickle (Ni+2) ABC transporter (periplasm), encoded by EGBHEG_05950 or EGBHEG_07090 or EGBHEG_08520 or EGBHEG_11440 or EGBHEG_11445 or EGBHEG_11450 or EGBHEG_13305 or EGBHEG_13380 or EGBHEG_18670 or EGBHEG_18725 or EGBHEG_20760.
- Ni2+ [cytosol] + 2 H+ [extracellular space] ⇌ 2 H+ [cytosol] + Ni2+ [extracellular space]. nickle (Ni+2) transport out via proton antiport (periplasm), encoded by EGBHEG_03580 or EGBHEG_06555 or EGBHEG_11065 or EGBHEG_16905 or EGBHEG_17065.
- H2O [cytosol] + ATP [cytosol] + L-Isoleucine [extracellular space] → Phosphate [cytosol] + H+ [cytosol] + ADP [cytosol] + L-Isoleucine [cytosol]. nonpolar-amino-acid-transporting ATPase (EC 3.6.3.22), encoded by EGBHEG_05050 or EGBHEG_05065 or EGBHEG_11570.
- L-Isoleucine [extracellular space] + Na+ [extracellular space] ⇌ L-Isoleucine [cytosol] + Na+ [cytosol]. L-isoleucine transport in via sodium symport, encoded by EGBHEG_11170 or EGBHEG_15235 or EGBHEG_17065 or EGBHEG_20930.
- L-Isoleucine [extracellular space] + H+ [extracellular space] ⇌ H+ [cytosol] + L-Isoleucine [cytosol]. Branched chain amino acid:H+ symporter (Isoleucine), encoded by EGBHEG_11170 or EGBHEG_15235 or EGBHEG_17065 or EGBHEG_20930.
- L-Isoleucine [cytosol] + H+ [extracellular space] → H+ [cytosol] + L-Isoleucine [extracellular space]. L-isoleucine transport in via proton antiport (vacuolar), encoded by EGBHEG_11170 or EGBHEG_15235 or EGBHEG_17065 or EGBHEG_20930.
- H2O [cytosol] + ATP [cytosol] + L-Cysteine [extracellular space] → Phosphate [cytosol] + H+ [cytosol] + ADP [cytosol] + L-Cysteine [cytosol]. ATP phosphohydrolase (polar-amino-acid-importing) (EC 3.6.3.21), encoded by EGBHEG_07195 or EGBHEG_07480 or EGBHEG_13500.
- H2O [cytosol] + ATP [cytosol] + L-Cysteine [cytosol] → Phosphate [cytosol] + H+ [cytosol] + ADP [cytosol] + L-Cysteine [extracellular space]. L-cysteine export via ABC system (cytoplasm to periplasm), encoded by EGBHEG_07195 or EGBHEG_07480 or EGBHEG_13500.
- H+ [extracellular space] + L-Cysteine [extracellular space] ⇌ H+ [cytosol] + L-Cysteine [cytosol]. L-cysteine reversible transport via proton symport, encoded by EGBHEG_02445 or EGBHEG_03580 or EGBHEG_05755 or EGBHEG_08725 or EGBHEG_10915 or EGBHEG_17065 or EGBHEG_21515.
- H+ [extracellular space] + L-Asparagine [extracellular space] ⇌ H+ [cytosol] + L-Asparagine [cytosol]. L-asparagine transport in via proton symport, encoded by EGBHEG_11170 or EGBHEG_11485 or EGBHEG_17065.
- H+ [extracellular space] + L-Asparagine [cytosol] → H+ [cytosol] + L-Asparagine [extracellular space]. L-asparagine transport in via proton antiport (vacuolar), encoded by EGBHEG_11170 or EGBHEG_11485 or EGBHEG_17065.
- H2O [cytosol] + ATP [cytosol] + L-Asparagine [extracellular space] → Phosphate [cytosol] + H+ [cytosol] + ADP [cytosol] + L-Asparagine [cytosol]. L-asparagine transport via ABC system (periplasm) (EC 3.6.3.21), encoded by EGBHEG_03140 or EGBHEG_07195 or EGBHEG_10535.
- H2O [cytosol] + ATP [cytosol] + Ca2+ [cytosol] → Phosphate [cytosol] + H+ [cytosol] + ADP [cytosol] + Ca2+ [extracellular space]. calcium efflux  via ABC system (EC 3.6.3.-, 3.6.3.8, 7.2.2.h), encoded by EGBHEG_08950 or EGBHEG_10100 or EGBHEG_10170 or EGBHEG_17210 or EGBHEG_18670 or EGBHEG_20760 or EGBHEG_23630.
- 2 H+ [extracellular space] + Ca2+ [cytosol] ⇌ 2 H+ [cytosol] + Ca2+ [extracellular space]. calcium transport in/out via proton antiporter (EC 2.A.19.-.-), encoded by EGBHEG_00740 or EGBHEG_16600.
- H2O [cytosol] + ATP [cytosol] + Ca2+ [extracellular space] → Phosphate [cytosol] + H+ [cytosol] + ADP [cytosol] + Ca2+ [cytosol]. calcium transport via ABC system (EC 3.6.3.-), encoded by EGBHEG_08950 or EGBHEG_10100 or EGBHEG_10170 or EGBHEG_17210 or EGBHEG_18670 or EGBHEG_20760 or EGBHEG_23630.
- 3 Na+ [extracellular space] + Ca2+ [cytosol] → 3 Na+ [cytosol] + Ca2+ [extracellular space]. calcium / sodium antiporter (1:1), encoded by EGBHEG_00740 or EGBHEG_16600.
- H2O [cytosol] + ATP [cytosol] + Cd2+ [cytosol] → Phosphate [cytosol] + H+ [cytosol] + ADP [cytosol] + Cd2+ [extracellular space]. Cadmium-translocating P-type ATPase (EC 3.6.3.3, 3.6.3.46, 3.A.3.-.-), encoded by EGBHEG_07090 or EGBHEG_18670 or EGBHEG_20760.
- H+ [extracellular space] + Cd2+ [cytosol] ⇌ H+ [cytosol] + Cd2+ [extracellular space]. cadmium (Cd+2) transport out via proton antiport (periplasm), encoded by EGBHEG_00740 or EGBHEG_03580 or EGBHEG_11065 or EGBHEG_16905.
- H2O [cytosol] + ATP [cytosol] + Cd2+ [extracellular space] → Phosphate [cytosol] + H+ [cytosol] + ADP [cytosol] + Cd2+ [cytosol]. cadmium transport in via ABC system, encoded by EGBHEG_07090 or EGBHEG_18670 or EGBHEG_20760.
- H2O [cytosol] + ATP [cytosol] + Cu2+ [cytosol] → Phosphate [cytosol] + H+ [cytosol] + ADP [cytosol] + Cu2+ [extracellular space]. Copper-transporting ATPase (EC 3.6.3.-, 3.6.3.4, 3.A.3.-.-), encoded by EGBHEG_07090 or EGBHEG_20760.
- H+ [extracellular space] + Cu2+ [cytosol] ⇌ H+ [cytosol] + Cu2+ [extracellular space]. copper transport out via proton antiport, encoded by EGBHEG_00740 or EGBHEG_03580 or EGBHEG_05680 or EGBHEG_06555 or EGBHEG_11065 or EGBHEG_16905 or EGBHEG_17065.
- H2O [cytosol] + ATP [cytosol] + Cu2+ [extracellular space] → Phosphate [cytosol] + H+ [cytosol] + ADP [cytosol] + Cu2+ [cytosol]. Copper transport via ABC system, encoded by EGBHEG_07090 or EGBHEG_20760.
- H+ [extracellular space] + Formate [extracellular space] ⇌ H+ [cytosol] + Formate [cytosol]. formate transport in via proton symport, encoded by EGBHEG_12875.
- Formate [cytosol] + H+ [extracellular space] → H+ [cytosol] + Formate [extracellular space]. formate transport out via proton antiport, encoded by EGBHEG_12875.
- Formate [cytosol] + H+ [extracellular space] + Oxalate [extracellular space] ⇌ H+ [cytosol] + Oxalate [cytosol] + Formate [extracellular space]. oxalate formate antiporter, encoded by EGBHEG_12875.
- H2O [cytosol] + ATP [cytosol] + LACT [extracellular space] → Phosphate [cytosol] + H+ [cytosol] + ADP [cytosol] + LACT [cytosol]. ATP phosphohydrolase (disaccharide-importing) (EC 3.6.3.18), encoded by EGBHEG_17855.
- LACT [cytosol] + H+ [extracellular space] → H+ [cytosol] + LACT [extracellular space]. Lactose transport via proton aniport (periplasm), encoded by EGBHEG_24485.
- H+ [extracellular space] + LACT [extracellular space] ⇌ H+ [cytosol] + LACT [cytosol]. Lactose transport via proton symport (periplasm), encoded by EGBHEG_24485.
- Phosphoenolpyruvate [cytosol] + LACT [extracellular space] → Pyruvate [cytosol] + Lactose-6-phosphate [cytosol]. Lactose transport via PEP:Pyr PTS, encoded by EGBHEG_07960 or EGBHEG_12805 or EGBHEG_20950.
- H+ [extracellular space] + Melibiose [extracellular space] ⇌ H+ [cytosol] + Melibiose [cytosol]. melibiose transport in via symport, encoded by EGBHEG_10785.
- Melibiose [cytosol] + H+ [extracellular space] → H+ [cytosol] + Melibiose [extracellular space]. melibiose transport in via antiport (periplasm), encoded by EGBHEG_10785.